De Novo Triacylglycerol Biosynthesis TG(20:2(11Z,14Z)/22:5(4Z,7Z,10Z,13Z,16Z)/24:0) (SMP0091853, PW092874)

Organism: Rattus norvegicus
Category: Metabolic

Description
A triglyceride (TG, triacylglycerol, TAG, or triacylglyceride) is an ester derived from glycerol and three fatty acids. Triglycerides are the main constituents of body fat in humans and other animals, as well as vegetable fat. They are also present in the blood to enable the bidirectional transference of adipose fat and blood glucose from the liver, and are a major component of human skin oils (Wikipedia). De novo biosynthesis of triglycerides is also known as the phosphatidic acid pathway, and it is mainly associated with the liver and adipose tissue. All membrane-localized enzymes are coloured dark green in the image. First, dihydroxyacetone phosphate (or glycerone phosphate) from glycolysis is used by the cytosolic enzyme glycerol-3-phosphate dehydrogenase [NAD(+)] to synthesize sn-glycerol 3-phosphate. Second, the mitochondrial outer membrane enzyme glycerol-3-phosphate acyltransferase esterifies an acyl-group to the sn-1 position of sn-glycerol 3-phosphate to form 1-acyl-sn-glycerol 3-phosphate (lysophosphatidic acid or LPA). The next three steps are localized to the endoplasmic reticulum membrane. The enzyme 1-acyl-sn-glycerol-3-phosphate acyltransferase converts LPA into phosphatidic acid (1,2-diacyl-sn-glycerol 3-phosphate) by esterifying an acyl-group to the sn-2 position of the glycerol backbone. Next, magnesium-dependent phosphatidate phosphatase catalyzes the conversion of phosphatidic acid into diacylglycerol. Last, the enzyme diacylglycerol O-acyltransferase synthesizes triacylglycerol from diacylglycerol and a fatty acyl-CoA.

Steps
1. NADH + Dihydroxyacetone phosphate + Hydrogen Ion => NAD + Glycerol 3-phosphate; catalyst: Glycerol-3-phosphate dehydrogenase [NAD(+)], cytoplasmic (Gpd1l)
2. Eicosadienoyl-CoA + Glycerol 3-phosphate => Coenzyme A + LPA(20:2(11Z,14Z)/0:0); catalyst: Glycerol-3-phosphate acyltransferase 2, mitochondrial (Gpat2)
3. Transport: LPA(20:2(11Z,14Z)/0:0) [Mitochondrial Outer Membrane] => LPA(20:2(11Z,14Z)/0:0) [Endoplasmic Reticulum Membrane]
4. Osbondoyl-CoA + LPA(20:2(11Z,14Z)/0:0) => Coenzyme A + PA(20:2(11Z,14Z)/22:5(4Z,7Z,10Z,13Z,16Z)); catalyst: 1-acylglycerol-3-phosphate O-acyltransferase 1
5. Water + PA(20:2(11Z,14Z)/22:5(4Z,7Z,10Z,13Z,16Z)) => DG(20:2(11Z,14Z)/22:5(4Z,7Z,10Z,13Z,16Z)/0:0) + Phosphate; catalyst: Lipin 2
6. Tetracosanoyl-CoA + DG(20:2(11Z,14Z)/22:5(4Z,7Z,10Z,13Z,16Z)/0:0) => Coenzyme A + TG(20:2(11Z,14Z)/22:5(4Z,7Z,10Z,13Z,16Z)/24:0); catalyst: Diacylglycerol O-acyltransferase (Dgat1)

Linked pathways
Glycolysis via Dihydroxyacetone phosphate

Proteins
Glycerol-3-phosphate dehydrogenase [NAD(+)] (Gpd1l, D3ZAP9); Glycerol-3-phosphate acyltransferase 2, mitochondrial (Gpat2, D3ZI76); 1-acylglycerol-3-phosphate O-acyltransferase 1; Lipin 2; Diacylglycerol O-acyltransferase 1 (Dgat1, Q9ERM3)

Metabolites
Coenzyme A; DG(20:2(11Z,14Z)/22:5(4Z,7Z,10Z,13Z,16Z)/0:0); Dihydroxyacetone phosphate; Eicosadienoyl-CoA; Glycerol 3-phosphate; Hydrogen Ion; LPA(20:2(11Z,14Z)/0:0); NAD; NADH; Osbondoyl-CoA; PA(20:2(11Z,14Z)/22:5(4Z,7Z,10Z,13Z,16Z)); Phosphate; TG(20:2(11Z,14Z)/22:5(4Z,7Z,10Z,13Z,16Z)/24:0); Tetracosanoyl-CoA; Water